One subsystem of Path2Models BMID000000141546, a genome-scale metabolic model of Methanocaldococcus fervens (strain DSM 4213 / JCM 157852 / AG86): 14 reactions and 19 genes.
The model assigns no subsystems; reactions are grouped by the KEGG pathway of their KEGG reaction, so a group may be only a fragment of its pathway. Arrows are two-way because the pipeline did not curate directions.

- H(+) + CDP + flavin mononucleotide <-> riboflavin + CTP(3-) in the intracellular. CTP:riboflavin 5'-phosphotransferase (EC 2.7.1.161), encoded by ribK or MetaCyc_GHUI_616_MONOMER.
- H(+) + riboflavin + 5-amino-6-(D-ribitylamino)uracil <-> H(+) + 2 6,7-dimethyl-8-(1-D-ribityl)lumazine in the intracellular. 6,7-Dimethyl-8-(1-D-ribityl)lumazine:6,7-dimethyl-8-(1-D-ribityl)lumazine 2,3-butanediyltransferase (EC 2.5.1.9), encoded by ribC or MetaCyc_GHUI_234_MONOMER or MetaCyc_GHUI_569_MONOMER.
- H(+) + 6,7-dimethyl-8-(1-D-ribityl)lumazine + 2 H2O + phosphate <-> H(+) + 1-deoxy-L-glycero-tetrulose 4-phosphate + 5-amino-6-(D-ribitylamino)uracil in the intracellular. 5-amino-6-(D-ribitylamino)uracil butanedionetransferase (EC 2.5.1.78, 2.5.1.9), encoded by ribH or MetaCyc_GHUI_569_MONOMER.
- 5-amino-6-(D-ribitylamino)uracil + phosphate <-> 5-amino-6-(5-phospho-D-ribitylamino)uracil + H2O in the intracellular. R07280 (EC 3.1.3.-), no gene assigned.
- H(+) + 5-amino-6-(5-phospho-D-ribosylamino)uracil + NADPH <-> 5-amino-6-(5-phospho-D-ribitylamino)uracil + NADP(+) in the intracellular. 5-amino-6-(5-phosphoribitylamino)uracil:NADP+ 1'-oxidoreductase (EC 1.1.1.193), encoded by MetaCyc_GHUI_643_MONOMER.
- H(+) + NADPH + 2,5-diamino-4-hydroxy-6-(5-phosphonatoribosylamino)pyrimidine(3-) <-> 2,5-diamino-6-(1-D-ribitylamino)pyrimidin-4(3H)-one 5'-phosphate + NADP(+) in the intracellular. 2,5-diamino-6-(5-phospho-D-ribitylamino)pyrimidin-4(3H)-one:NADP+ 1'-oxidoreductase (EC 1.1.1.302), encoded by MEFER_RS03160.
- H(+) + NADH(2-) + 2,5-diamino-4-hydroxy-6-(5-phosphonatoribosylamino)pyrimidine(3-) <-> 2,5-diamino-6-(1-D-ribitylamino)pyrimidin-4(3H)-one 5'-phosphate + NAD(+) in the intracellular. 2,5-diamino-6-(5-phospho-D-ribitylamino)pyrimidin-4(3H)-one:NAD+ 1'-oxidoreductase (EC 1.1.1.302), encoded by MEFER_RS03160.
- 2 H(+) + flavin mononucleotide + NADPH <-> FMNH2 + NADP(+) in the intracellular. FMNH2:NADP+ oxidoreductase (EC 1.5.1.-, 1.5.1.29, 1.5.1.38, 1.5.1.39), encoded by MetaCyc_GHUI_1078_MONOMER or MetaCyc_GHUI_1390_MONOMER.
- H(+) + 1-deoxy-L-glycero-tetrulose 4-phosphate + formate <-> D-ribulose 5-phosphate(2-) in the intracellular. D-ribulose 5-phosphate formate-lyase (L-3,4-dihydroxybutan-2-one 4-phosphate-forming) (EC 4.1.99.12), encoded by ribB or MetaCyc_GHUI_615_MONOMER.
- H(+) + flavin mononucleotide + ADP <-> riboflavin + ATP in the intracellular. ATP:riboflavin 5'-phosphotransferase (EC 2.7.1.26), encoded by ribK.
- 3 H2O + GTP <-> 2 H(+) + 2-amino-5-formylamino-6-(1-D-ribosylamino)pyrimidin-4(3H)-one 5'-phosphate + 2 phosphate in the intracellular. GTP 8,9-hydrolase (phosphate-forming) (EC 3.5.4.29), encoded by MEFER_RS02510 or MetaCyc_GHUI_1059_MONOMER or MetaCyc_GHUI_510_MONOMER.
- H2O + 2-amino-5-formylamino-6-(1-D-ribosylamino)pyrimidin-4(3H)-one 5'-phosphate <-> H(+) + formate + 2,5-diamino-4-hydroxy-6-(5-phosphonatoribosylamino)pyrimidine(3-) in the intracellular. 2-amino-5-formylamino-6-(5-phospho-D-ribosylamino)pyrimidin-4(3H)-one amidohydrolase (EC 3.5.1.102), encoded by arfB or MetaCyc_GHUI_835_MONOMER.
- 3 H2O + GTP <-> 2 H(+) + diphosphate(3-) + formate + 2,5-diamino-4-hydroxy-6-(5-phosphonatoribosylamino)pyrimidine(3-) in the intracellular. GTP 7,8-8,9-dihydrolase (diphosphate-forming) (EC 3.5.4.25), encoded by MetaCyc_GHUI_1059_MONOMER.
- H(+) + ATP + flavin mononucleotide <-> diphosphate(3-) + FAD in the intracellular. ATP:FMN adenylyltransferase (EC 2.7.7.2), encoded by ribL or MetaCyc_GHUI_147_MONOMER.

Subsystem: Riboflavin metabolism